SRR22360836_bin.1 (ParkinsonLab/Chicken_microbiome): sucrose degradation IV (sucrose phosphorylase)
Organism: an organism or community that the file does not name
4 reactions and 1 gene.

1. D-glucose-6-phosphate aldose-ketose-isomerase (rxn00558_c0), EC 5.3.1.9
   D-glucose-6-phosphate <=> D-fructose-6-phosphate  (cytosol)
   Genes: k141_91574_9779_11080

2. beta-D-Glucose 6-phosphate ketol-isomerase (rxn02380_c0), EC 5.3.1.9
   beta-D-Glucose 6-phosphate <=> D-fructose-6-phosphate  (cytosol)
   Genes: k141_91574_9779_11080

3. alpha-D-Glucose 6-phosphate ketol-isomerase (rxn01977_c0), EC 5.3.1.9
   D-glucose-6-phosphate <=> beta-D-Glucose 6-phosphate  (cytosol)
   Genes: k141_91574_9779_11080

4. alpha-D-Glucose 6-phosphate ketol-isomerase (rxn15364_c0), EC 5.3.1.9
   6-O-phosphonato-alpha-D-glucopyranose <=> 6-O-phosphonato-beta-D-fructofuranose  (cytosol)
   Genes: k141_91574_9779_11080